One subsystem of Lactobacillus florum 2F (Tjmoutinho/Lactobacillus), a genome-scale metabolic model of Fructilactobacillus florum: 7 reactions and 4 genes.
The model file names no subsystems; reactions are grouped by the subsystem or pathway that their identifiers have in BiGG, VMH, KEGG or MetaCyc, so a group may be only a fragment of its pathway.

1. rxn04723, EC 1.2.1.-
   H2O + NAD + 3-Methylsalicylaldehyde <-> NADH + 2 H+ + 3-Methylsalicylate  (cytosol)
   Genes: 1221537_._3_._peg_._600

2. (2-naphthyl)methanol:NAD+ oxidoreductase, EC 1.1.1.1
   NAD + (2-Naphthyl)methanol <-> NADH + H+ + 2-Naphthaldehyde  (cytosol)
   Genes: 1221537_._3_._peg_._41 or 1221537_._3_._peg_._657 or 1221537_._3_._peg_._658

3. rxn04737, EC 1.2.1.-
   H2O + NAD + 2-Naphthaldehyde <-> NADH + 2 H+ + 2-Naphthoic acid  (cytosol)
   Genes: 1221537_._3_._peg_._600

4. salicylaldehyde:NAD+ oxidoreductase, EC 1.2.1.-, 1.2.1.65
   H2O + NAD + Salicylaldehyde <-> NADH + 2 H+ + SALC  (cytosol)
   Genes: 1221537_._3_._peg_._600

5. 1-hydroxymethylnaphthalene:NAD+ oxidoreductase, EC 1.1.1.1
   NAD + 1-Naphthalenemethanol <-> NADH + H+ + 1-Naphthaldehyde  (cytosol)
   Genes: 1221537_._3_._peg_._41 or 1221537_._3_._peg_._657 or 1221537_._3_._peg_._658

6. rxn04727, EC 1.2.1.-
   H2O + NAD + 1-Naphthaldehyde <-> NADH + 2 H+ + 1-Naphthoic acid  (cytosol)
   Genes: 1221537_._3_._peg_._600

7. rxn04744, EC 1.2.1.-
   H2O + NAD + 4-Hydroxymethylsalicylaldehyde <-> NADH + 2 H+ + 4-Hydroxymethylsalicylate  (cytosol)
   Genes: 1221537_._3_._peg_._600

Subsystem: Naphthalene degradation